Path2Models BMID000000141181: Lysine degradation
Organism: Corynebacterium diphtheriae (strain ATCC 700971 / NCTC 13129 / Biotype gravis)
5 reactions and 5 genes.
The model assigns no subsystems; reactions are grouped by the KEGG pathway of their KEGG reaction, so a group may be only a fragment of its pathway. Arrows are two-way because the pipeline did not curate directions.

1. (S)-3-Hydroxybutanoyl-CoA hydro-lyase (MNXR1863_i), EC 4.2.1.-, 4.2.1.116, 4.2.1.17, 4.2.1.55
   H2O + crotonoyl-CoA(4-) <=> (S)-3-hydroxybutanoyl-CoA(4-)  (intracellular)
   Genes: DIP0789

2. R04313 (MNXR59624_i), EC 3.4.-.-
   2 H2O + Protein N6,N6,N6-trimethyl-L-lysine <=> N(6),N(6),N(6)-trimethyl-L-lysine + 2 protein polypeptide chain  (intracellular)
   Genes: DIP1341

3. 2-Oxoadipate:lipoamde 2-oxidoreductase(decarboxylating and acceptor-succinylating) (MNXR48472_i), EC 1.2.4.2
   2 H(+) + 2-oxoadipate(2-) + Enzyme N6-(lipoyl)lysine <=> CO(2) + [Dihydrolipoyllysine-residue succinyltransferase] S-glutaryldihydrolipoyllysine  (intracellular)
   Genes: DIP1002

4. Glutaryl-CoA:dihydrolipoamide S-succinyltransferase (MNXR15077_i), EC 2.3.1.61
   dihydrolipoylprotein + glutaryl-CoA(5-) <=> CoA + [Dihydrolipoyllysine-residue succinyltransferase] S-glutaryldihydrolipoyllysine  (intracellular)
   Genes: DIP1639

5. 4-Trimethylammoniobutanal:NAD+ 1-oxidoreductase (MNXR6959_i), EC 1.2.1.3, 1.2.1.47
   H2O + NAD(+) + 4-trimethylammoniobutanal <=> 2 H(+) + NADH(2-) + 4-(trimethylammonio)butanoate  (intracellular)
   Genes: DIP2115

Genes: DIP0789, DIP1341, DIP1002, DIP2115, DIP1639